515621.3 (emmamglass/PATHGENN): Transport
Organism: Clostridium botulinum Ba4 str. 657
33 reactions.
The model file names no subsystems; reactions are grouped by the subsystem or pathway that their identifiers have in BiGG, VMH, KEGG or MetaCyc, so a group may be only a fragment of its pathway.

1. tryptophan uptake
   L-Tryptophan [extracellular] → L-Tryptophan [cytosol]

2. magnesium transport in/out via permease (no H+), EC 1.A.35.-.-
   Mg [extracellular] → Mg [cytosol]

3. Folate Transport (Plasma Membrane)
   Folate [extracellular] → Folate [cytosol]

4. L-Leucine Transport In Via Sodium Symport
   L-Leucine [extracellular] + Na+ [extracellular] → L-Leucine [cytosol] + Na+ [cytosol]

5. L-leucine transport via diffusion (extracellular to periplasm)
   L-Leucine [extracellular] → L-Leucine [cytosol]

6. phosphate transport via diffusion (extracellular to periplasm)
   Phosphate [extracellular] → Phosphate [cytosol]

7. L-lysine transport via diffusion (extracellular to periplasm)
   L-Lysine [extracellular] → L-Lysine [cytosol]

8. Trans-Rxnavi-26433.Ce.Brachyexp.2-Deoxyribose_2-Deoxyribose
   Thyminose [extracellular] → Thyminose [cytosol]

9. manganese transport in via permease (no H+)
   Mn2+ [extracellular] → Mn2+ [cytosol]

10. L-arginine transport via diffusion (extracellular to periplasm)
   L-Arginine [extracellular] → L-Arginine [cytosol]

11. Trans-Rxnbwi-115362.Ce.Maizeexp.Val_Val
   L-Valine [extracellular] → L-Valine [cytosol]

12. chloride (Cl-1) transport via diffusion (extracellular to periplasm)
   Cl- [extracellular] → Cl- [cytosol]

13. L-methionine transport via diffusion (extracellular to periplasm)
   L-Methionine [extracellular] → L-Methionine [cytosol]

14. L-histidine transport via diffusion (extracellular to periplasm)
   L-Histidine [extracellular] → L-Histidine [cytosol]

15. calcium (Ca+2) transport via diffusion (extracellular to periplasm)
   Ca2+ [extracellular] → Ca2+ [cytosol]

16. L-isoleucine transport via diffusion (extracellular to periplasm)
   L-Isoleucine [extracellular] → L-Isoleucine [cytosol]

17. L-tyrosine transport via diffusion (extracellular to periplasm)
   L-Tyrosine [extracellular] → L-Tyrosine [cytosol]

18. L-cysteine transport via diffusion (extracellular to periplasm)
   L-Cysteine [extracellular] → L-Cysteine [cytosol]

19. Vitamin B6 Transport (Plasma Membrane)
   Pyridoxol [extracellular] → Pyridoxol [cytosol]

20. Riboflavin permease
   Riboflavin [extracellular] → Riboflavin [cytosol]

21. -
   L-Glutamate [extracellular] + L-Proline [extracellular] → L-Glutamate [cytosol] + L-Proline [cytosol]

22. Hypoxanthine transport via diffusion (extracellular to periplasm)
   HYXN [extracellular] → HYXN [cytosol]

23. Potassium uptake, EC 1.A.1.-.-
   K+ [extracellular] → K+ [cytosol]

24. Nicotinamide Transport
   Nicotinamide [extracellular] → Nicotinamide [cytosol]

25. TRANS-RXN0-240.cp
   BIOT [extracellular] → BIOT [cytosol]

26. cobalt (Co+2) transport via diffusion (extracellular to periplasm)
   Co2+ [extracellular] → Co2+ [cytosol]

27. glucose transport via diffusion (extracellular to periplasm)
   D-Glucose [extracellular] → D-Glucose [cytosol]

28. L-phenylalanine transport via diffusion (extracellular to periplasm)
   L-Phenylalanine [extracellular] → L-Phenylalanine [cytosol]

29. L-threonine transport via diffusion (extracellular to periplasm)
   L-Threonine [extracellular] → L-Threonine [cytosol]

30. Trans-Rxnbwi-115362.Ce.Maizeexp.Gly_Gly
   Glycine [extracellular] → Glycine [cytosol]

31. L-serine transport via diffusion (extracellular to periplasm)
   L-Serine [extracellular] → L-Serine [cytosol]

32. L-glutamine transport via diffusion (extracellular to periplasm)
   L-Glutamine [extracellular] → L-Glutamine [cytosol]

33. Trans-Rxnbwi-115362.Ce.Maizeexp.Asn_Asn
   L-Asparagine [extracellular] → L-Asparagine [cytosol]